Merged_Matrix_Aarash_Sampling (opencobra/cobratoolbox): Reactions with no subsystem (part 106 of 165)
Organism: Escherichia coli str. K-12 substr. MG1655
21493 reactions and 207 genes.

reaction | equation | compartment | EC | gene rule | PMID
CHORM_PheA_A | 1000 PheA_mono + 1000 chor → 1000 PheA_chor_cplx | several | - | - | -
CHORM_PheA_B | 1000 PheA_chor_cplx → 1000 PheA_pphn_cplx | several | - | - | -
CHORM_PheA_C | 1000 PheA_pphn_cplx → 1000 pphn + 1000 PheA_dim_inact | several | - | - | -
PPNDH_PheA_DREC | 1000 PheA_dim_inact → 1000 PheA_dim | several | - | - | -
PheA_dim_FORM | 2 PheA_mono → PheA_dim | several | - | - | -
PSCVT_AroA_E | 1000 AroA_mono + 1000 Phosphate + 1000 3psme → 1000 AroA_3psme_cplx_R | several | - | - | -
PSCVT_AroA_F | 1000 AroA_3psme_cplx_R → 1000 AroA_skm5p_cplx_R | several | - | - | -
PSCVT_AroA_G | 1000 AroA_skm5p_cplx_R → 1000 pep + 1000 Shikimate 5-phosphate + 1000 AroA_mono_inact | several | - | - | -
PSCVT_AroA_DREC | 1000 AroA_mono_inact → 1000 AroA_mono | several | - | - | -
SHKK_AroL_A | 1000 AroL_mono + 1000 ATP C10H12N5O13P3 + 1000 skm → 1000 AroL_skm_cplx | several | - | - | -
SHKK_AroL_B | 1000 AroL_skm_cplx → 1000 AroL_skm5p_cplx | several | - | - | -
SHKK_AroL_C | 1000 AroL_skm5p_cplx → 1000 ADP C10H12N5O10P2 + 1000 H+ + 1000 Shikimate 5-phosphate + 1000 AroL_mono_inact | several | - | - | -
SHKK_AroL_DREC | 1000 AroL_mono_inact → 1000 AroL_mono | several | - | - | -
DHQTi_AroD_DREC | 1000 AroD_dim_inact → 1000 AroD_dim | several | - | - | -
AroD_dim_FORM | 2 AroD_mono ⇌ AroD_dim | several | - | - | -
DHQS_AroB_DREC | 1000 AroB_mono_inact → 1000 AroB_mono | several | - | - | -
DDPA_AroH_DREC | 1000 AroH_mono_inact → 1000 AroH_mono | several | - | - | -
AroH_dim_FORM | 2 AroH_mono ⇌ AroH_dim | several | - | - | -
TktA_dim_FORM | 2 TktA_mono ⇌ TktA_dim | several | - | - | -
FbaA_dim_FORM | 2 FbaA_mono ⇌ FbaA_dim | several | - | - | -
b0014_fold_KJE_2 | GrpE_dim + b0014_m_DnaKJ_complex + H2O → DnaJ_dim_inact + DnaK_DnaK_GrpE_complex + ADP C10H12N5O10P2 + H+ + Phosphate | several | - | - | -
b0014_fold_KJE_3 | DnaK_DnaK_GrpE_complex + ATP C10H12N5O13P3 → DnaK_mono + DnaK_mono.ATP_inact + GrpE_dim_inact | several | - | - | -
DnaK_mono.ATP_Form | DnaK_mono + ATP C10H12N5O13P3 → DnaK_mono.ATP_inact | several | - | - | -
b0059_fold_KJE_2 | GrpE_dim + b0059_m_DnaKJ_complex + H2O → DnaJ_dim_inact + HepA_DnaK_GrpE_complex + ADP C10H12N5O10P2 + H+ + Phosphate | several | - | - | -
b0059_fold_KJE_3 | HepA_DnaK_GrpE_complex + ATP C10H12N5O13P3 → DnaK_mono.ATP_inact + GrpE_dim_inact + HepA_mono | several | - | - | -
b0114_fold_KJE_2 | GrpE_dim + b0114_m_DnaKJ_complex + H2O → AceE_DnaK_GrpE_complex + DnaJ_dim_inact + ADP C10H12N5O10P2 + H+ + Phosphate | several | - | - | -
b0114_fold_KJE_3 | AceE_DnaK_GrpE_complex + ATP C10H12N5O13P3 → AceE_mono + DnaK_mono.ATP_inact + GrpE_dim_inact | several | - | - | -
AceE_AceF_Lpd_cplx_FORM | 1000 AceE_mono + 1000 AceF_mono + 1000 Lpd_mono ⇌ 1000 AceE_AceF_Lpd_cplx | several | - | - | -
AceE_dim_FORM | 2 AceE_mono ⇌ AceE_dim | several | - | - | -
b0115_fold_KJE_2 | GrpE_dim + b0115_m_DnaKJ_complex + H2O → AceF_DnaK_GrpE_complex + DnaJ_dim_inact + ADP C10H12N5O10P2 + H+ + Phosphate | several | - | - | -
b0115_fold_KJE_3 | AceF_DnaK_GrpE_complex + ATP C10H12N5O13P3 → AceF_mono + DnaK_mono.ATP_inact + GrpE_dim_inact | several | - | - | -
b0116_fold_KJE_2 | GrpE_dim + b0116_m_DnaKJ_complex + H2O → DnaJ_dim_inact + Lpd_DnaK_GrpE_complex + ADP C10H12N5O10P2 + H+ + Phosphate | several | - | - | -
b0116_fold_KJE_3 | Lpd_DnaK_GrpE_complex + ATP C10H12N5O13P3 → DnaK_mono.ATP_inact + GrpE_dim_inact + Lpd_mono | several | - | - | -
Lpd_dim_FORM | 2 Lpd_mono ⇌ Lpd_dim | several | - | - | -
GcvH_GcvT_cplx_Lpd_dim_GcvP_dim_FORM | Lpd_dim + GcvH_mono + GcvT_mono + GcvP_dim ⇌ GcvH_GcvT_cplx_Lpd_dim_GcvP_dim | several | - | - | -
|E1(O)|_|E2(O)|_Lpd_dim_cplx_FORM | Lpd_dim + |E1(O)| + |E2(O)| ⇌ |E1(O)|_|E2(O)|_Lpd_dim_cplx | several | - | - | -
b0118_fold_KJE_2 | GrpE_dim + b0118_m_DnaKJ_complex + H2O → AcnB_DnaK_GrpE_complex + DnaJ_dim_inact + ADP C10H12N5O10P2 + H+ + Phosphate | several | - | - | -
b0118_fold_KJE_3 | AcnB_DnaK_GrpE_complex + ATP C10H12N5O13P3 → AcnB_mono + DnaK_mono.ATP_inact + GrpE_dim_inact | several | - | - | -
b0144_fold_KJE_2 | GrpE_dim + b0144_m_DnaKJ_complex + H2O → DnaJ_dim_inact + YadB_DnaK_GrpE_complex + ADP C10H12N5O10P2 + H+ + Phosphate | several | - | - | -
b0144_fold_KJE_3 | YadB_DnaK_GrpE_complex + ATP C10H12N5O13P3 → DnaK_mono.ATP_inact + GrpE_dim_inact + YadB_mono | several | - | - | -
b0167_fold_KJE_2 | GrpE_dim + b0167_m_DnaKJ_complex + H2O → DnaJ_dim_inact + GlnD_DnaK_GrpE_complex + ADP C10H12N5O10P2 + H+ + Phosphate | several | - | - | -
b0167_fold_KJE_3 | GlnD_DnaK_GrpE_complex + ATP C10H12N5O13P3 → DnaK_mono.ATP_inact + GlnD_mono + GrpE_dim_inact | several | - | - | -
b0170_fold_KJE_2 | GrpE_dim + b0170_m_DnaKJ_complex + H2O → DnaJ_dim_inact + Tsf_DnaK_GrpE_complex + ADP C10H12N5O10P2 + H+ + Phosphate | several | - | - | -
b0170_fold_KJE_3 | Tsf_DnaK_GrpE_complex + ATP C10H12N5O13P3 → DnaK_mono.ATP_inact + GrpE_dim_inact + Tsf_mono | several | - | - | -
Tsf_RENAME | Tsf_mono → EF-Ts | several | - | - | -
b0172_fold_KJE_2 | GrpE_dim + b0172_m_DnaKJ_complex + H2O → DnaJ_dim_inact + Rrf_DnaK_GrpE_complex + ADP C10H12N5O10P2 + H+ + Phosphate | several | - | - | -
b0172_fold_KJE_3 | Rrf_DnaK_GrpE_complex + ATP C10H12N5O13P3 → DnaK_mono.ATP_inact + GrpE_dim_inact + Rrf_mono | several | - | - | -
tl_term_b0052_1_rib1 | RF1_mono + RF3_mono.GDP + Rrf_mono + rib_70_elo2_b0052_1_cplx ⇌ tl_term_b0052_1_rib_cplx | several | - | - | -
tl_term_b0052_1_rib2 | GTP C10H12N5O14P3 + 2 H2O + tl_term_b0052_1_rib_cplx → EF-G.GDP + EF-Tu.GDP + RF1_mono_inact + RF3_mono.GDP_inact + Rrf_mono_inact + b0052 [aa] + b0052_mRNA_2 + GDP C10H12N5O11P2 + gln2_tRNA + 3 H+ + 3 Phosphate + rib_70 | several | - | - | -
tl_term_b0052_9_rib1 | 9 RF1_mono + 9 RF3_mono.GDP + 9 Rrf_mono + rib_70_elo2_b0052_9_cplx ⇌ tl_term_b0052_9_rib_cplx | several | - | - | -
tl_term_b0052_9_rib2 | 9 GTP C10H12N5O14P3 + 18 H2O + tl_term_b0052_9_rib_cplx → 9 EF-G.GDP + 9 EF-Tu.GDP + 9 RF1_mono_inact + 9 RF3_mono.GDP_inact + 9 Rrf_mono_inact + 9 b0052 [aa] + b0052_mRNA_2 + 9 GDP C10H12N5O11P2 + 9 gln2_tRNA + 27 H+ + 27 Phosphate + 9 rib_70 | several | - | - | -
tl_term_b0053_12_rib1 | 12 RF1_mono + 12 RF3_mono.GDP + 12 Rrf_mono + rib_70_elo2_b0053_12_cplx ⇌ tl_term_b0053_12_rib_cplx | several | - | - | -
tl_term_b0053_12_rib2 | 12 GTP C10H12N5O14P3 + 24 H2O + tl_term_b0053_12_rib_cplx → 12 EF-G.GDP + 12 EF-Tu.GDP + 12 RF1_mono_inact + 12 RF3_mono.GDP_inact + 12 Rrf_mono_inact + 12 asn1_tRNA + 12 b0053 [aa] + b0053_mRNA_2 + 12 GDP C10H12N5O11P2 + 36 H+ + 36 Phosphate + 12 rib_70 | several | - | - | -
tl_term_b0053_1_rib1 | RF1_mono + RF3_mono.GDP + Rrf_mono + rib_70_elo2_b0053_1_cplx ⇌ tl_term_b0053_1_rib_cplx | several | - | - | -
tl_term_b0053_1_rib2 | GTP C10H12N5O14P3 + 2 H2O + tl_term_b0053_1_rib_cplx → EF-G.GDP + EF-Tu.GDP + RF1_mono_inact + RF3_mono.GDP_inact + Rrf_mono_inact + asn1_tRNA + b0053 [aa] + b0053_mRNA_2 + GDP C10H12N5O11P2 + 3 H+ + 3 Phosphate + rib_70 | several | - | - | -
tl_term_b0053_25_rib1 | 25 RF1_mono + 25 RF3_mono.GDP + 25 Rrf_mono + rib_70_elo2_b0053_25_cplx ⇌ tl_term_b0053_25_rib_cplx | several | - | - | -
tl_term_b0053_25_rib2 | 25 GTP C10H12N5O14P3 + 50 H2O + tl_term_b0053_25_rib_cplx → 25 EF-G.GDP + 25 EF-Tu.GDP + 25 RF1_mono_inact + 25 RF3_mono.GDP_inact + 25 Rrf_mono_inact + 25 asn1_tRNA + 25 b0053 [aa] + b0053_mRNA_2 + 25 GDP C10H12N5O11P2 + 75 H+ + 75 Phosphate + 25 rib_70 | several | - | - | -
tl_term_b0058_12_rib1 | 12 RF1_mono + 12 RF3_mono.GDP + 12 Rrf_mono + rib_70_elo2_b0058_12_cplx ⇌ tl_term_b0058_12_rib_cplx | several | - | - | -
tl_term_b0058_12_rib2 | 12 GTP C10H12N5O14P3 + 24 H2O + tl_term_b0058_12_rib_cplx → 12 EF-G.GDP + 12 EF-Tu.GDP + 12 RF1_mono_inact + 12 RF3_mono.GDP_inact + 12 Rrf_mono_inact + 12 b0058 [aa] + b0058_mRNA_2 + 12 GDP C10H12N5O11P2 + 36 H+ + 12 phe1_tRNA + 36 Phosphate + 12 rib_70 | several | - | - | -
tl_term_b0058_1_rib1 | RF1_mono + RF3_mono.GDP + Rrf_mono + rib_70_elo2_b0058_1_cplx ⇌ tl_term_b0058_1_rib_cplx | several | - | - | -
tl_term_b0058_1_rib2 | GTP C10H12N5O14P3 + 2 H2O + tl_term_b0058_1_rib_cplx → EF-G.GDP + EF-Tu.GDP + RF1_mono_inact + RF3_mono.GDP_inact + Rrf_mono_inact + b0058 [aa] + b0058_mRNA_2 + GDP C10H12N5O11P2 + 3 H+ + phe1_tRNA + 3 Phosphate + rib_70 | several | - | - | -
tl_term_b0058_6_rib1 | 6 RF1_mono + 6 RF3_mono.GDP + 6 Rrf_mono + rib_70_elo2_b0058_6_cplx ⇌ tl_term_b0058_6_rib_cplx | several | - | - | -
tl_term_b0058_6_rib2 | 6 GTP C10H12N5O14P3 + 12 H2O + tl_term_b0058_6_rib_cplx → 6 EF-G.GDP + 6 EF-Tu.GDP + 6 RF1_mono_inact + 6 RF3_mono.GDP_inact + 6 Rrf_mono_inact + 6 b0058 [aa] + b0058_mRNA_2 + 6 GDP C10H12N5O11P2 + 18 H+ + 6 phe1_tRNA + 18 Phosphate + 6 rib_70 | several | - | - | -
tl_term_b0059_1_rib1 | RF1_mono + RF3_mono.GDP + Rrf_mono + rib_70_elo2_b0059_1_cplx ⇌ tl_term_b0059_1_rib_cplx | several | - | - | -
tl_term_b0059_1_rib2 | GTP C10H12N5O14P3 + 2 H2O + tl_term_b0059_1_rib_cplx → EF-G.GDP + EF-Tu.GDP + RF1_mono_inact + RF3_mono.GDP_inact + Rrf_mono_inact + b0059 [aa] + b0059_mRNA_2 + GDP C10H12N5O11P2 + gln1_tRNA + 3 H+ + 3 Phosphate + rib_70 | several | - | - | -
tl_term_b0059_28_rib1 | 28 RF1_mono + 28 RF3_mono.GDP + 28 Rrf_mono + rib_70_elo2_b0059_28_cplx ⇌ tl_term_b0059_28_rib_cplx | several | - | - | -
tl_term_b0059_28_rib2 | 28 GTP C10H12N5O14P3 + 56 H2O + tl_term_b0059_28_rib_cplx → 28 EF-G.GDP + 28 EF-Tu.GDP + 28 RF1_mono_inact + 28 RF3_mono.GDP_inact + 28 Rrf_mono_inact + 28 b0059 [aa] + b0059_mRNA_2 + 28 GDP C10H12N5O11P2 + 28 gln1_tRNA + 84 H+ + 84 Phosphate + 28 rib_70 | several | - | - | -
tl_term_b0059_56_rib1 | 56 RF1_mono + 56 RF3_mono.GDP + 56 Rrf_mono + rib_70_elo2_b0059_56_cplx ⇌ tl_term_b0059_56_rib_cplx | several | - | - | -
tl_term_b0059_56_rib2 | 56 GTP C10H12N5O14P3 + 112 H2O + tl_term_b0059_56_rib_cplx → 56 EF-G.GDP + 56 EF-Tu.GDP + 56 RF1_mono_inact + 56 RF3_mono.GDP_inact + 56 Rrf_mono_inact + 56 b0059 [aa] + b0059_mRNA_2 + 56 GDP C10H12N5O11P2 + 56 gln1_tRNA + 168 H+ + 168 Phosphate + 56 rib_70 | several | - | - | -
tl_term_b0071_11_rib1 | 11 RF1_mono + 11 RF3_mono.GDP + 11 Rrf_mono + rib_70_elo2_b0071_11_cplx ⇌ tl_term_b0071_11_rib_cplx | several | - | - | -
tl_term_b0071_11_rib2 | 11 GTP C10H12N5O14P3 + 22 H2O + tl_term_b0071_11_rib_cplx → 11 EF-G.GDP + 11 EF-Tu.GDP + 11 RF1_mono_inact + 11 RF3_mono.GDP_inact + 11 Rrf_mono_inact + 11 asn1_tRNA + 11 b0071 [aa] + b0071_mRNA_2 + 11 GDP C10H12N5O11P2 + 33 H+ + 33 Phosphate + 11 rib_70 | several | - | - | -
b0071_mRNA_degr1 | Orn_dim + 151 ATP C10H12N5O13P3 + b0071_mRNA_2 + degradosome + 151 H2O ⇌ 151 ADP C10H12N5O10P2 + b0071_mRNA_2_degr + 151 H+ + 151 Phosphate | several | - | - | -
b0071_mRNA_degr2 | b0071_mRNA_2_degr + 605 H2O → Orn_dim_inact + 150 AMP C10H12N5O7P + 150 CMP C9H12N3O8P + degradosome_inact + 162 GMP C10H12N5O8P + 605 H+ + 144 UMP C9H11N2O9P | several | - | - | -
b0071_CONV2 | b0071_mRNA_2 → b0071_mRNA_1 | several | - | - | -
tl_ini_b0071_11_rib | b0071_mRNA_1 + 11 fmet_tRNA_met + 11 H2O + 11 rib_30_ini + 11 rib_50 → 11 IF1_inact + 11 IF2-GDP + 11 IF3_inact + 11 H+ + 11 Phosphate + rib_ini_b0071_11 | several | - | - | -
tl_ini_b0071_1_rib | b0071_mRNA_1 + fmet_tRNA_met + H2O + rib_30_ini + rib_50 → IF1_inact + IF2-GDP + IF3_inact + H+ + Phosphate + rib_ini_b0071_1 | several | - | - | -
tl_ini_b0071_5_rib | b0071_mRNA_1 + 5 fmet_tRNA_met + 5 H2O + 5 rib_30_ini + 5 rib_50 → 5 IF1_inact + 5 IF2-GDP + 5 IF3_inact + 5 H+ + 5 Phosphate + rib_ini_b0071_5 | several | - | - | -
tl_term_b0071_11_rib_RF2_1 | 11 RF2_mono + 11 RF3_mono.GDP + 11 Rrf_mono + rib_70_elo2_b0071_11_cplx ⇌ tl_term_b0071_11_rib_cplx2 | several | - | - | -
tl_term_b0071_11_rib_RF2_2 | 11 GTP C10H12N5O14P3 + 22 H2O + tl_term_b0071_11_rib_cplx2 → 11 EF-G.GDP + 11 EF-Tu.GDP + 11 RF2_mono_inact + 11 RF3_mono.GDP_inact + 11 Rrf_mono_inact + 11 asn1_tRNA + 11 b0071 [aa] + b0071_mRNA_2 + 11 GDP C10H12N5O11P2 + 33 H+ + 33 Phosphate + 11 rib_70 | several | - | - | -
tl_term_b0071_1_rib1 | RF1_mono + RF3_mono.GDP + Rrf_mono + rib_70_elo2_b0071_1_cplx ⇌ tl_term_b0071_1_rib_cplx | several | - | - | -
tl_term_b0071_1_rib2 | GTP C10H12N5O14P3 + 2 H2O + tl_term_b0071_1_rib_cplx → EF-G.GDP + EF-Tu.GDP + RF1_mono_inact + RF3_mono.GDP_inact + Rrf_mono_inact + asn1_tRNA + b0071 [aa] + b0071_mRNA_2 + GDP C10H12N5O11P2 + 3 H+ + 3 Phosphate + rib_70 | several | - | - | -
tl_term_b0071_1_rib_RF2_1 | RF2_mono + RF3_mono.GDP + Rrf_mono + rib_70_elo2_b0071_1_cplx ⇌ tl_term_b0071_1_rib_cplx2 | several | - | - | -
tl_term_b0071_1_rib_RF2_2 | GTP C10H12N5O14P3 + 2 H2O + tl_term_b0071_1_rib_cplx2 → EF-G.GDP + EF-Tu.GDP + RF2_mono_inact + RF3_mono.GDP_inact + Rrf_mono_inact + asn1_tRNA + b0071 [aa] + b0071_mRNA_2 + GDP C10H12N5O11P2 + 3 H+ + 3 Phosphate + rib_70 | several | - | - | -
tl_term_b0071_5_rib1 | 5 RF1_mono + 5 RF3_mono.GDP + 5 Rrf_mono + rib_70_elo2_b0071_5_cplx ⇌ tl_term_b0071_5_rib_cplx | several | - | - | -
tl_term_b0071_5_rib2 | 5 GTP C10H12N5O14P3 + 10 H2O + tl_term_b0071_5_rib_cplx → 5 EF-G.GDP + 5 EF-Tu.GDP + 5 RF1_mono_inact + 5 RF3_mono.GDP_inact + 5 Rrf_mono_inact + 5 asn1_tRNA + 5 b0071 [aa] + b0071_mRNA_2 + 5 GDP C10H12N5O11P2 + 15 H+ + 15 Phosphate + 5 rib_70 | several | - | - | -
tl_term_b0071_5_rib_RF2_1 | 5 RF2_mono + 5 RF3_mono.GDP + 5 Rrf_mono + rib_70_elo2_b0071_5_cplx ⇌ tl_term_b0071_5_rib_cplx2 | several | - | - | -
tl_term_b0071_5_rib_RF2_2 | 5 GTP C10H12N5O14P3 + 10 H2O + tl_term_b0071_5_rib_cplx2 → 5 EF-G.GDP + 5 EF-Tu.GDP + 5 RF2_mono_inact + 5 RF3_mono.GDP_inact + 5 Rrf_mono_inact + 5 asn1_tRNA + 5 b0071 [aa] + b0071_mRNA_2 + 5 GDP C10H12N5O11P2 + 15 H+ + 15 Phosphate + 5 rib_70 | several | - | - | -
tl_term_b0072_13_rib1 | 13 RF1_mono + 13 RF3_mono.GDP + 13 Rrf_mono + rib_70_elo2_b0072_13_cplx ⇌ tl_term_b0072_13_rib_cplx | several | - | - | -
tl_term_b0072_13_rib2 | 13 GTP C10H12N5O14P3 + 26 H2O + tl_term_b0072_13_rib_cplx → 13 EF-G.GDP + 13 EF-Tu.GDP + 13 RF1_mono_inact + 13 RF3_mono.GDP_inact + 13 Rrf_mono_inact + 13 b0072 [aa] + b0072_mRNA_2 + 13 GDP C10H12N5O11P2 + 39 H+ + 13 lys1_tRNA + 39 Phosphate + 13 rib_70 | several | - | - | -
b0072_mRNA_degr1 | Orn_dim + 350 ATP C10H12N5O13P3 + b0072_mRNA_2 + degradosome + 350 H2O ⇌ 350 ADP C10H12N5O10P2 + b0072_mRNA_2_degr + 350 H+ + 350 Phosphate | several | - | - | -
b0072_mRNA_degr2 | b0072_mRNA_2_degr + 1400 H2O → Orn_dim_inact + 346 AMP C10H12N5O7P + 386 CMP C9H12N3O8P + degradosome_inact + 395 GMP C10H12N5O8P + 1400 H+ + 274 UMP C9H11N2O9P | several | - | - | -
b0072_CONV2 | b0072_mRNA_2 → b0072_mRNA_1 | several | - | - | -
tl_ini_b0072_13_rib | b0072_mRNA_1 + 13 fmet_tRNA_met + 13 H2O + 13 rib_30_ini + 13 rib_50 → 13 IF1_inact + 13 IF2-GDP + 13 IF3_inact + 13 H+ + 13 Phosphate + rib_ini_b0072_13 | several | - | - | -
tl_ini_b0072_1_rib | b0072_mRNA_1 + fmet_tRNA_met + H2O + rib_30_ini + rib_50 → IF1_inact + IF2-GDP + IF3_inact + H+ + Phosphate + rib_ini_b0072_1 | several | - | - | -
tl_ini_b0072_27_rib | b0072_mRNA_1 + 27 fmet_tRNA_met + 27 H2O + 27 rib_30_ini + 27 rib_50 → 27 IF1_inact + 27 IF2-GDP + 27 IF3_inact + 27 H+ + 27 Phosphate + rib_ini_b0072_27 | several | - | - | -
tl_term_b0072_13_rib_RF2_1 | 13 RF2_mono + 13 RF3_mono.GDP + 13 Rrf_mono + rib_70_elo2_b0072_13_cplx ⇌ tl_term_b0072_13_rib_cplx2 | several | - | - | -
tl_term_b0072_13_rib_RF2_2 | 13 GTP C10H12N5O14P3 + 26 H2O + tl_term_b0072_13_rib_cplx2 → 13 EF-G.GDP + 13 EF-Tu.GDP + 13 RF2_mono_inact + 13 RF3_mono.GDP_inact + 13 Rrf_mono_inact + 13 b0072 [aa] + b0072_mRNA_2 + 13 GDP C10H12N5O11P2 + 39 H+ + 13 lys1_tRNA + 39 Phosphate + 13 rib_70 | several | - | - | -
tl_term_b0072_1_rib1 | RF1_mono + RF3_mono.GDP + Rrf_mono + rib_70_elo2_b0072_1_cplx ⇌ tl_term_b0072_1_rib_cplx | several | - | - | -
tl_term_b0072_1_rib2 | GTP C10H12N5O14P3 + 2 H2O + tl_term_b0072_1_rib_cplx → EF-G.GDP + EF-Tu.GDP + RF1_mono_inact + RF3_mono.GDP_inact + Rrf_mono_inact + b0072 [aa] + b0072_mRNA_2 + GDP C10H12N5O11P2 + 3 H+ + lys1_tRNA + 3 Phosphate + rib_70 | several | - | - | -
tl_term_b0072_1_rib_RF2_1 | RF2_mono + RF3_mono.GDP + Rrf_mono + rib_70_elo2_b0072_1_cplx ⇌ tl_term_b0072_1_rib_cplx2 | several | - | - | -
tl_term_b0072_1_rib_RF2_2 | GTP C10H12N5O14P3 + 2 H2O + tl_term_b0072_1_rib_cplx2 → EF-G.GDP + EF-Tu.GDP + RF2_mono_inact + RF3_mono.GDP_inact + Rrf_mono_inact + b0072 [aa] + b0072_mRNA_2 + GDP C10H12N5O11P2 + 3 H+ + lys1_tRNA + 3 Phosphate + rib_70 | several | - | - | -
tl_term_b0072_27_rib1 | 27 RF1_mono + 27 RF3_mono.GDP + 27 Rrf_mono + rib_70_elo2_b0072_27_cplx ⇌ tl_term_b0072_27_rib_cplx | several | - | - | -
tl_term_b0072_27_rib2 | 27 GTP C10H12N5O14P3 + 54 H2O + tl_term_b0072_27_rib_cplx → 27 EF-G.GDP + 27 EF-Tu.GDP + 27 RF1_mono_inact + 27 RF3_mono.GDP_inact + 27 Rrf_mono_inact + 27 b0072 [aa] + b0072_mRNA_2 + 27 GDP C10H12N5O11P2 + 81 H+ + 27 lys1_tRNA + 81 Phosphate + 27 rib_70 | several | - | - | -
tl_term_b0072_27_rib_RF2_1 | 27 RF2_mono + 27 RF3_mono.GDP + 27 Rrf_mono + rib_70_elo2_b0072_27_cplx ⇌ tl_term_b0072_27_rib_cplx2 | several | - | - | -
tl_term_b0072_27_rib_RF2_2 | 27 GTP C10H12N5O14P3 + 54 H2O + tl_term_b0072_27_rib_cplx2 → 27 EF-G.GDP + 27 EF-Tu.GDP + 27 RF2_mono_inact + 27 RF3_mono.GDP_inact + 27 Rrf_mono_inact + 27 b0072 [aa] + b0072_mRNA_2 + 27 GDP C10H12N5O11P2 + 81 H+ + 27 lys1_tRNA + 81 Phosphate + 27 rib_70 | several | - | - | -
tl_term_b0073_10_rib1 | 10 RF1_mono + 10 RF3_mono.GDP + 10 Rrf_mono + rib_70_elo2_b0073_10_cplx ⇌ tl_term_b0073_10_rib_cplx | several | - | - | -
tl_term_b0073_10_rib2 | 10 GTP C10H12N5O14P3 + 20 H2O + tl_term_b0073_10_rib_cplx → 10 EF-G.GDP + 10 EF-Tu.GDP + 10 RF1_mono_inact + 10 RF3_mono.GDP_inact + 10 Rrf_mono_inact + 10 b0073 [aa] + b0073_mRNA_2 + 10 GDP C10H12N5O11P2 + 30 H+ + 30 Phosphate + 10 rib_70 + 10 val1_tRNA | several | - | - | -
b0073_mRNA_degr1 | Orn_dim + 272 ATP C10H12N5O13P3 + b0073_mRNA_2 + degradosome + 272 H2O ⇌ 272 ADP C10H12N5O10P2 + b0073_mRNA_2_degr + 272 H+ + 272 Phosphate | several | - | - | -
b0073_mRNA_degr2 | b0073_mRNA_2_degr + 1090 H2O → Orn_dim_inact + 252 AMP C10H12N5O7P + 298 CMP C9H12N3O8P + degradosome_inact + 308 GMP C10H12N5O8P + 1090 H+ + 233 UMP C9H11N2O9P | several | - | - | -
b0073_CONV2 | b0073_mRNA_2 → b0073_mRNA_1 | several | - | - | -
tl_ini_b0073_10_rib | b0073_mRNA_1 + 10 fmet_tRNA_met + 10 H2O + 10 rib_30_ini + 10 rib_50 → 10 IF1_inact + 10 IF2-GDP + 10 IF3_inact + 10 H+ + 10 Phosphate + rib_ini_b0073_10 | several | - | - | -
tl_ini_b0073_1_rib | b0073_mRNA_1 + fmet_tRNA_met + H2O + rib_30_ini + rib_50 → IF1_inact + IF2-GDP + IF3_inact + H+ + Phosphate + rib_ini_b0073_1 | several | - | - | -
tl_ini_b0073_21_rib | b0073_mRNA_1 + 21 fmet_tRNA_met + 21 H2O + 21 rib_30_ini + 21 rib_50 → 21 IF1_inact + 21 IF2-GDP + 21 IF3_inact + 21 H+ + 21 Phosphate + rib_ini_b0073_21 | several | - | - | -
tl_term_b0073_10_rib_RF2_1 | 10 RF2_mono + 10 RF3_mono.GDP + 10 Rrf_mono + rib_70_elo2_b0073_10_cplx ⇌ tl_term_b0073_10_rib_cplx2 | several | - | - | -
tl_term_b0073_10_rib_RF2_2 | 10 GTP C10H12N5O14P3 + 20 H2O + tl_term_b0073_10_rib_cplx2 → 10 EF-G.GDP + 10 EF-Tu.GDP + 10 RF2_mono_inact + 10 RF3_mono.GDP_inact + 10 Rrf_mono_inact + 10 b0073 [aa] + b0073_mRNA_2 + 10 GDP C10H12N5O11P2 + 30 H+ + 30 Phosphate + 10 rib_70 + 10 val1_tRNA | several | - | - | -
tl_term_b0073_1_rib1 | RF1_mono + RF3_mono.GDP + Rrf_mono + rib_70_elo2_b0073_1_cplx ⇌ tl_term_b0073_1_rib_cplx | several | - | - | -
tl_term_b0073_1_rib2 | GTP C10H12N5O14P3 + 2 H2O + tl_term_b0073_1_rib_cplx → EF-G.GDP + EF-Tu.GDP + RF1_mono_inact + RF3_mono.GDP_inact + Rrf_mono_inact + b0073 [aa] + b0073_mRNA_2 + GDP C10H12N5O11P2 + 3 H+ + 3 Phosphate + rib_70 + val1_tRNA | several | - | - | -
tl_term_b0073_1_rib_RF2_1 | RF2_mono + RF3_mono.GDP + Rrf_mono + rib_70_elo2_b0073_1_cplx ⇌ tl_term_b0073_1_rib_cplx2 | several | - | - | -
tl_term_b0073_1_rib_RF2_2 | GTP C10H12N5O14P3 + 2 H2O + tl_term_b0073_1_rib_cplx2 → EF-G.GDP + EF-Tu.GDP + RF2_mono_inact + RF3_mono.GDP_inact + Rrf_mono_inact + b0073 [aa] + b0073_mRNA_2 + GDP C10H12N5O11P2 + 3 H+ + 3 Phosphate + rib_70 + val1_tRNA | several | - | - | -
tl_term_b0073_21_rib1 | 21 RF1_mono + 21 RF3_mono.GDP + 21 Rrf_mono + rib_70_elo2_b0073_21_cplx ⇌ tl_term_b0073_21_rib_cplx | several | - | - | -
tl_term_b0073_21_rib2 | 21 GTP C10H12N5O14P3 + 42 H2O + tl_term_b0073_21_rib_cplx → 21 EF-G.GDP + 21 EF-Tu.GDP + 21 RF1_mono_inact + 21 RF3_mono.GDP_inact + 21 Rrf_mono_inact + 21 b0073 [aa] + b0073_mRNA_2 + 21 GDP C10H12N5O11P2 + 63 H+ + 63 Phosphate + 21 rib_70 + 21 val1_tRNA | several | - | - | -
tl_term_b0073_21_rib_RF2_1 | 21 RF2_mono + 21 RF3_mono.GDP + 21 Rrf_mono + rib_70_elo2_b0073_21_cplx ⇌ tl_term_b0073_21_rib_cplx2 | several | - | - | -
tl_term_b0073_21_rib_RF2_2 | 21 GTP C10H12N5O14P3 + 42 H2O + tl_term_b0073_21_rib_cplx2 → 21 EF-G.GDP + 21 EF-Tu.GDP + 21 RF2_mono_inact + 21 RF3_mono.GDP_inact + 21 Rrf_mono_inact + 21 b0073 [aa] + b0073_mRNA_2 + 21 GDP C10H12N5O11P2 + 63 H+ + 63 Phosphate + 21 rib_70 + 21 val1_tRNA | several | - | - | -
tl_term_b0074_15_rib1 | 15 RF1_mono + 15 RF3_mono.GDP + 15 Rrf_mono + rib_70_elo2_b0074_15_cplx ⇌ tl_term_b0074_15_rib_cplx | several | - | - | -
tl_term_b0074_15_rib2 | 15 GTP C10H12N5O14P3 + 30 H2O + tl_term_b0074_15_rib_cplx → 15 EF-G.GDP + 15 EF-Tu.GDP + 15 RF1_mono_inact + 15 RF3_mono.GDP_inact + 15 Rrf_mono_inact + 15 b0074 [aa] + b0074_mRNA_2 + 15 GDP C10H12N5O11P2 + 45 H+ + 45 Phosphate + 15 rib_70 + 15 val1_tRNA | several | - | - | -
b0074_mRNA_degr1 | Orn_dim + 393 ATP C10H12N5O13P3 + b0074_mRNA_2 + degradosome + 393 H2O ⇌ 393 ADP C10H12N5O10P2 + b0074_mRNA_2_degr + 393 H+ + 393 Phosphate | several | - | - | -
b0074_mRNA_degr2 | b0074_mRNA_2_degr + 1571 H2O → Orn_dim_inact + 411 AMP C10H12N5O7P + 411 CMP C9H12N3O8P + degradosome_inact + 422 GMP C10H12N5O8P + 1571 H+ + 328 UMP C9H11N2O9P | several | - | - | -
b0074_CONV2 | b0074_mRNA_2 → b0074_mRNA_1 | several | - | - | -
tl_ini_b0074_15_rib | b0074_mRNA_1 + 15 fmet_tRNA_met + 15 H2O + 15 rib_30_ini + 15 rib_50 → 15 IF1_inact + 15 IF2-GDP + 15 IF3_inact + 15 H+ + 15 Phosphate + rib_ini_b0074_15 | several | - | - | -
tl_ini_b0074_1_rib | b0074_mRNA_1 + fmet_tRNA_met + H2O + rib_30_ini + rib_50 → IF1_inact + IF2-GDP + IF3_inact + H+ + Phosphate + rib_ini_b0074_1 | several | - | - | -
tl_ini_b0074_30_rib | b0074_mRNA_1 + 30 fmet_tRNA_met + 30 H2O + 30 rib_30_ini + 30 rib_50 → 30 IF1_inact + 30 IF2-GDP + 30 IF3_inact + 30 H+ + 30 Phosphate + rib_ini_b0074_30 | several | - | - | -
tl_term_b0074_1_rib1 | RF1_mono + RF3_mono.GDP + Rrf_mono + rib_70_elo2_b0074_1_cplx ⇌ tl_term_b0074_1_rib_cplx | several | - | - | -
tl_term_b0074_1_rib2 | GTP C10H12N5O14P3 + 2 H2O + tl_term_b0074_1_rib_cplx → EF-G.GDP + EF-Tu.GDP + RF1_mono_inact + RF3_mono.GDP_inact + Rrf_mono_inact + b0074 [aa] + b0074_mRNA_2 + GDP C10H12N5O11P2 + 3 H+ + 3 Phosphate + rib_70 + val1_tRNA | several | - | - | -
tl_term_b0074_30_rib1 | 30 RF1_mono + 30 RF3_mono.GDP + 30 Rrf_mono + rib_70_elo2_b0074_30_cplx ⇌ tl_term_b0074_30_rib_cplx | several | - | - | -
tl_term_b0074_30_rib2 | 30 GTP C10H12N5O14P3 + 60 H2O + tl_term_b0074_30_rib_cplx → 30 EF-G.GDP + 30 EF-Tu.GDP + 30 RF1_mono_inact + 30 RF3_mono.GDP_inact + 30 Rrf_mono_inact + 30 b0074 [aa] + b0074_mRNA_2 + 30 GDP C10H12N5O11P2 + 90 H+ + 90 Phosphate + 30 rib_70 + 30 val1_tRNA | several | - | - | -
tl_term_b0075_1_rib1 | RF1_mono + RF3_mono.GDP + Rrf_mono + rib_70_elo2_b0075_1_cplx ⇌ tl_term_b0075_1_rib_cplx | several | - | - | -
tl_term_b0075_1_rib2 | GTP C10H12N5O14P3 + 2 H2O + tl_term_b0075_1_rib_cplx → EF-G.GDP + EF-Tu.GDP + RF1_mono_inact + RF3_mono.GDP_inact + Rrf_mono_inact + b0075 [aa] + b0075_mRNA_2 + GDP C10H12N5O11P2 + 3 H+ + hisR_tRNA + 3 Phosphate + rib_70 | several | - | - | -
b0075_mRNA_degr1 | Orn_dim + 21 ATP C10H12N5O13P3 + b0075_mRNA_2 + degradosome + 21 H2O ⇌ 21 ADP C10H12N5O10P2 + b0075_mRNA_2_degr + 21 H+ + 21 Phosphate | several | - | - | -
b0075_mRNA_degr2 | b0075_mRNA_2_degr + 86 H2O → Orn_dim_inact + 20 AMP C10H12N5O7P + ATP C10H12N5O13P3 + 23 CMP C9H12N3O8P + degradosome_inact + 18 GMP C10H12N5O8P + 86 H+ + 25 UMP C9H11N2O9P | several | - | - | -
b0075_CONV2 | b0075_mRNA_2 → b0075_mRNA_1 | several | - | - | -
tl_ini_b0075_0_rib | b0075_mRNA_1 → rib_ini_b0075_0 | several | - | - | -
tl_elo_b0075_0_rib1 | rib_ini_b0075_0 → rib_70_elo1_b0075_0_cplx | several | - | - | -
tl_elo_b0075_0_rib2 | rib_70_elo1_b0075_0_cplx → rib_70_elo2_b0075_0_cplx | several | - | - | -
tl_term_b0075_0_rib1 | rib_70_elo2_b0075_0_cplx ⇌ tl_term_b0075_0_rib_cplx | several | - | - | -
tl_term_b0075_0_rib2 | tl_term_b0075_0_rib_cplx → b0075_mRNA_2 | several | - | - | -
tl_term_b0075_0_rib_RF2_1 | rib_70_elo2_b0075_0_cplx ⇌ tl_term_b0075_0_rib_cplx2 | several | - | - | -
tl_term_b0075_0_rib_RF2_2 | tl_term_b0075_0_rib_cplx2 → b0075_mRNA_2 | several | - | - | -
tl_ini_b0075_1_rib | b0075_mRNA_1 + fmet_tRNA_met + H2O + rib_30_ini + rib_50 → IF1_inact + IF2-GDP + IF3_inact + H+ + Phosphate + rib_ini_b0075_1 | several | - | - | -
tl_term_b0075_1_rib_RF2_1 | RF2_mono + RF3_mono.GDP + Rrf_mono + rib_70_elo2_b0075_1_cplx ⇌ tl_term_b0075_1_rib_cplx2 | several | - | - | -
tl_term_b0075_1_rib_RF2_2 | GTP C10H12N5O14P3 + 2 H2O + tl_term_b0075_1_rib_cplx2 → EF-G.GDP + EF-Tu.GDP + RF2_mono_inact + RF3_mono.GDP_inact + Rrf_mono_inact + b0075 [aa] + b0075_mRNA_2 + GDP C10H12N5O11P2 + 3 H+ + hisR_tRNA + 3 Phosphate + rib_70 | several | - | - | -
tl_term_b0077_16_rib1 | 16 RF1_mono + 16 RF3_mono.GDP + 16 Rrf_mono + rib_70_elo2_b0077_16_cplx ⇌ tl_term_b0077_16_rib_cplx | several | - | - | -
tl_term_b0077_16_rib2 | 16 GTP C10H12N5O14P3 + 32 H2O + tl_term_b0077_16_rib_cplx → 16 EF-G.GDP + 16 EF-Tu.GDP + 16 RF1_mono_inact + 16 RF3_mono.GDP_inact + 16 Rrf_mono_inact + 16 b0077 [aa] + b0077_mRNA_2 + 16 GDP C10H12N5O11P2 + 48 H+ + 48 Phosphate + 16 rib_70 + 16 thr1_tRNA | several | - | - | -
b0077_mRNA_degr1 | Orn_dim + 431 ATP C10H12N5O13P3 + b0077_mRNA_2 + degradosome + 431 H2O ⇌ 431 ADP C10H12N5O10P2 + b0077_mRNA_2_degr + 431 H+ + 431 Phosphate | several | - | - | -
b0077_mRNA_degr2 | b0077_mRNA_2_degr + 1724 H2O → Orn_dim_inact + 398 AMP C10H12N5O7P + ATP C10H12N5O13P3 + 406 CMP C9H12N3O8P + degradosome_inact + 507 GMP C10H12N5O8P + 1724 H+ + 413 UMP C9H11N2O9P | several | - | - | -
b0077_CONV2 | b0077_mRNA_2 → b0077_mRNA_1 | several | - | - | -
tl_ini_b0077_16_rib | b0077_mRNA_1 + 16 fmet_tRNA_met + 16 H2O + 16 rib_30_ini + 16 rib_50 → 16 IF1_inact + 16 IF2-GDP + 16 IF3_inact + 16 H+ + 16 Phosphate + rib_ini_b0077_16 | several | - | - | -
tl_ini_b0077_1_rib | b0077_mRNA_1 + fmet_tRNA_met + H2O + rib_30_ini + rib_50 → IF1_inact + IF2-GDP + IF3_inact + H+ + Phosphate + rib_ini_b0077_1 | several | - | - | -
tl_ini_b0077_33_rib | b0077_mRNA_1 + 33 fmet_tRNA_met + 33 H2O + 33 rib_30_ini + 33 rib_50 → 33 IF1_inact + 33 IF2-GDP + 33 IF3_inact + 33 H+ + 33 Phosphate + rib_ini_b0077_33 | several | - | - | -
tl_term_b0077_1_rib1 | RF1_mono + RF3_mono.GDP + Rrf_mono + rib_70_elo2_b0077_1_cplx ⇌ tl_term_b0077_1_rib_cplx | several | - | - | -
tl_term_b0077_1_rib2 | GTP C10H12N5O14P3 + 2 H2O + tl_term_b0077_1_rib_cplx → EF-G.GDP + EF-Tu.GDP + RF1_mono_inact + RF3_mono.GDP_inact + Rrf_mono_inact + b0077 [aa] + b0077_mRNA_2 + GDP C10H12N5O11P2 + 3 H+ + 3 Phosphate + rib_70 + thr1_tRNA | several | - | - | -
tl_term_b0077_33_rib1 | 33 RF1_mono + 33 RF3_mono.GDP + 33 Rrf_mono + rib_70_elo2_b0077_33_cplx ⇌ tl_term_b0077_33_rib_cplx | several | - | - | -
tl_term_b0077_33_rib2 | 33 GTP C10H12N5O14P3 + 66 H2O + tl_term_b0077_33_rib_cplx → 33 EF-G.GDP + 33 EF-Tu.GDP + 33 RF1_mono_inact + 33 RF3_mono.GDP_inact + 33 Rrf_mono_inact + 33 b0077 [aa] + b0077_mRNA_2 + 33 GDP C10H12N5O11P2 + 99 H+ + 99 Phosphate + 33 rib_70 + 33 thr1_tRNA | several | - | - | -
tl_term_b0078_1_rib1 | RF1_mono + RF3_mono.GDP + Rrf_mono + rib_70_elo2_b0078_1_cplx ⇌ tl_term_b0078_1_rib_cplx | several | - | - | -
tl_term_b0078_1_rib2 | GTP C10H12N5O14P3 + 2 H2O + tl_term_b0078_1_rib_cplx → EF-G.GDP + EF-Tu.GDP + RF1_mono_inact + RF3_mono.GDP_inact + Rrf_mono_inact + arg1_tRNA + b0078 [aa] + b0078_mRNA_2 + GDP C10H12N5O11P2 + 3 H+ + 3 Phosphate + rib_70 | several | - | - | -
b0078_mRNA_degr1 | Orn_dim + 123 ATP C10H12N5O13P3 + b0078_mRNA_2 + degradosome + 123 H2O ⇌ 123 ADP C10H12N5O10P2 + b0078_mRNA_2_degr + 123 H+ + 123 Phosphate | several | - | - | -
b0078_mRNA_degr2 | b0078_mRNA_2_degr + 491 H2O → Orn_dim_inact + 124 AMP C10H12N5O7P + 109 CMP C9H12N3O8P + degradosome_inact + 138 GMP C10H12N5O8P + 491 H+ + 121 UMP C9H11N2O9P | several | - | - | -
b0078_CONV2 | b0078_mRNA_2 → b0078_mRNA_1 | several | - | - | -
tl_ini_b0078_1_rib | b0078_mRNA_1 + fmet_tRNA_met + H2O + rib_30_ini + rib_50 → IF1_inact + IF2-GDP + IF3_inact + H+ + Phosphate + rib_ini_b0078_1 | several | - | - | -
tl_ini_b0078_4_rib | b0078_mRNA_1 + 4 fmet_tRNA_met + 4 H2O + 4 rib_30_ini + 4 rib_50 → 4 IF1_inact + 4 IF2-GDP + 4 IF3_inact + 4 H+ + 4 Phosphate + rib_ini_b0078_4 | several | - | - | -
tl_ini_b0078_9_rib | b0078_mRNA_1 + 9 fmet_tRNA_met + 9 H2O + 9 rib_30_ini + 9 rib_50 → 9 IF1_inact + 9 IF2-GDP + 9 IF3_inact + 9 H+ + 9 Phosphate + rib_ini_b0078_9 | several | - | - | -
tl_term_b0078_4_rib1 | 4 RF1_mono + 4 RF3_mono.GDP + 4 Rrf_mono + rib_70_elo2_b0078_4_cplx ⇌ tl_term_b0078_4_rib_cplx | several | - | - | -
tl_term_b0078_4_rib2 | 4 GTP C10H12N5O14P3 + 8 H2O + tl_term_b0078_4_rib_cplx → 4 EF-G.GDP + 4 EF-Tu.GDP + 4 RF1_mono_inact + 4 RF3_mono.GDP_inact + 4 Rrf_mono_inact + 4 arg1_tRNA + 4 b0078 [aa] + b0078_mRNA_2 + 4 GDP C10H12N5O11P2 + 12 H+ + 12 Phosphate + 4 rib_70 | several | - | - | -
tl_term_b0078_9_rib1 | 9 RF1_mono + 9 RF3_mono.GDP + 9 Rrf_mono + rib_70_elo2_b0078_9_cplx ⇌ tl_term_b0078_9_rib_cplx | several | - | - | -
tl_term_b0078_9_rib2 | 9 GTP C10H12N5O14P3 + 18 H2O + tl_term_b0078_9_rib_cplx → 9 EF-G.GDP + 9 EF-Tu.GDP + 9 RF1_mono_inact + 9 RF3_mono.GDP_inact + 9 Rrf_mono_inact + 9 arg1_tRNA + 9 b0078 [aa] + b0078_mRNA_2 + 9 GDP C10H12N5O11P2 + 27 H+ + 27 Phosphate + 9 rib_70 | several | - | - | -
tl_term_b0113_14_rib1 | 14 RF2_mono + 14 RF3_mono.GDP + 14 Rrf_mono + rib_70_elo2_b0113_14_cplx ⇌ tl_term_b0113_14_rib_cplx | several | - | - | -
tl_term_b0113_14_rib2 | 14 GTP C10H12N5O14P3 + 28 H2O + tl_term_b0113_14_rib_cplx → 14 EF-G.GDP + 14 EF-Tu.GDP + 14 RF2_mono_inact + 14 RF3_mono.GDP_inact + 14 Rrf_mono_inact + 14 asn1_tRNA + 14 b0113 [aa] + b0113_mRNA_2 + 14 GDP C10H12N5O11P2 + 42 H+ + 42 Phosphate + 14 rib_70 | several | - | - | -
b0113_mRNA_degr1 | Orn_dim + 191 ATP C10H12N5O13P3 + b0113_mRNA_2 + degradosome + 191 H2O ⇌ 191 ADP C10H12N5O10P2 + b0113_mRNA_2_degr + 191 H+ + 191 Phosphate | several | - | - | -
b0113_mRNA_degr2 | b0113_mRNA_2_degr + 764 H2O → Orn_dim_inact + 177 AMP C10H12N5O7P + ATP C10H12N5O13P3 + 219 CMP C9H12N3O8P + degradosome_inact + 208 GMP C10H12N5O8P + 764 H+ + 160 UMP C9H11N2O9P | several | - | - | -
b0113_CONV2 | b0113_mRNA_2 → b0113_mRNA_1 | several | - | - | -
tl_ini_b0113_14_rib | b0113_mRNA_1 + 14 fmet_tRNA_met + 14 H2O + 14 rib_30_ini + 14 rib_50 → 14 IF1_inact + 14 IF2-GDP + 14 IF3_inact + 14 H+ + 14 Phosphate + rib_ini_b0113_14 | several | - | - | -
tl_ini_b0113_1_rib | b0113_mRNA_1 + fmet_tRNA_met + H2O + rib_30_ini + rib_50 → IF1_inact + IF2-GDP + IF3_inact + H+ + Phosphate + rib_ini_b0113_1 | several | - | - | -
tl_ini_b0113_7_rib | b0113_mRNA_1 + 7 fmet_tRNA_met + 7 H2O + 7 rib_30_ini + 7 rib_50 → 7 IF1_inact + 7 IF2-GDP + 7 IF3_inact + 7 H+ + 7 Phosphate + rib_ini_b0113_7 | several | - | - | -
tl_term_b0113_1_rib1 | RF2_mono + RF3_mono.GDP + Rrf_mono + rib_70_elo2_b0113_1_cplx ⇌ tl_term_b0113_1_rib_cplx | several | - | - | -
tl_term_b0113_1_rib2 | GTP C10H12N5O14P3 + 2 H2O + tl_term_b0113_1_rib_cplx → EF-G.GDP + EF-Tu.GDP + RF2_mono_inact + RF3_mono.GDP_inact + Rrf_mono_inact + asn1_tRNA + b0113 [aa] + b0113_mRNA_2 + GDP C10H12N5O11P2 + 3 H+ + 3 Phosphate + rib_70 | several | - | - | -
tl_term_b0113_7_rib1 | 7 RF2_mono + 7 RF3_mono.GDP + 7 Rrf_mono + rib_70_elo2_b0113_7_cplx ⇌ tl_term_b0113_7_rib_cplx | several | - | - | -
tl_term_b0113_7_rib2 | 7 GTP C10H12N5O14P3 + 14 H2O + tl_term_b0113_7_rib_cplx → 7 EF-G.GDP + 7 EF-Tu.GDP + 7 RF2_mono_inact + 7 RF3_mono.GDP_inact + 7 Rrf_mono_inact + 7 asn1_tRNA + 7 b0113 [aa] + b0113_mRNA_2 + 7 GDP C10H12N5O11P2 + 21 H+ + 21 Phosphate + 7 rib_70 | several | - | - | -
tl_term_b0114_1_rib1 | RF1_mono + RF3_mono.GDP + Rrf_mono + rib_70_elo2_b0114_1_cplx ⇌ tl_term_b0114_1_rib_cplx | several | - | - | -
tl_term_b0114_1_rib2 | GTP C10H12N5O14P3 + 2 H2O + tl_term_b0114_1_rib_cplx → EF-G.GDP + EF-Tu.GDP + RF1_mono_inact + RF3_mono.GDP_inact + Rrf_mono_inact + ala1_tRNA + b0114 [aa] + b0114_mRNA_2 + GDP C10H12N5O11P2 + 3 H+ + 3 Phosphate + rib_70 | several | - | - | -
b0114_mRNA_degr1 | Orn_dim + 666 ATP C10H12N5O13P3 + b0114_mRNA_2 + degradosome + 666 H2O ⇌ 666 ADP C10H12N5O10P2 + b0114_mRNA_2_degr + 666 H+ + 666 Phosphate | several | - | - | -
b0114_mRNA_degr2 | b0114_mRNA_2_degr + 2663 H2O → Orn_dim_inact + 663 AMP C10H12N5O7P + 697 CMP C9H12N3O8P + degradosome_inact + 716 GMP C10H12N5O8P + 2663 H+ + 588 UMP C9H11N2O9P | several | - | - | -
b0114_CONV2 | b0114_mRNA_2 → b0114_mRNA_1 | several | - | - | -
tl_ini_b0114_1_rib | b0114_mRNA_1 + fmet_tRNA_met + H2O + rib_30_ini + rib_50 → IF1_inact + IF2-GDP + IF3_inact + H+ + Phosphate + rib_ini_b0114_1 | several | - | - | -
tl_ini_b0114_26_rib | b0114_mRNA_1 + 26 fmet_tRNA_met + 26 H2O + 26 rib_30_ini + 26 rib_50 → 26 IF1_inact + 26 IF2-GDP + 26 IF3_inact + 26 H+ + 26 Phosphate + rib_ini_b0114_26 | several | - | - | -
tl_ini_b0114_52_rib | b0114_mRNA_1 + 52 fmet_tRNA_met + 52 H2O + 52 rib_30_ini + 52 rib_50 → 52 IF1_inact + 52 IF2-GDP + 52 IF3_inact + 52 H+ + 52 Phosphate + rib_ini_b0114_52 | several | - | - | -
tl_term_b0114_1_rib_RF2_1 | RF2_mono + RF3_mono.GDP + Rrf_mono + rib_70_elo2_b0114_1_cplx ⇌ tl_term_b0114_1_rib_cplx2 | several | - | - | -
tl_term_b0114_1_rib_RF2_2 | GTP C10H12N5O14P3 + 2 H2O + tl_term_b0114_1_rib_cplx2 → EF-G.GDP + EF-Tu.GDP + RF2_mono_inact + RF3_mono.GDP_inact + Rrf_mono_inact + ala1_tRNA + b0114 [aa] + b0114_mRNA_2 + GDP C10H12N5O11P2 + 3 H+ + 3 Phosphate + rib_70 | several | - | - | -
tl_term_b0114_26_rib1 | 26 RF1_mono + 26 RF3_mono.GDP + 26 Rrf_mono + rib_70_elo2_b0114_26_cplx ⇌ tl_term_b0114_26_rib_cplx | several | - | - | -
tl_term_b0114_26_rib2 | 26 GTP C10H12N5O14P3 + 52 H2O + tl_term_b0114_26_rib_cplx → 26 EF-G.GDP + 26 EF-Tu.GDP + 26 RF1_mono_inact + 26 RF3_mono.GDP_inact + 26 Rrf_mono_inact + 26 ala1_tRNA + 26 b0114 [aa] + b0114_mRNA_2 + 26 GDP C10H12N5O11P2 + 78 H+ + 78 Phosphate + 26 rib_70 | several | - | - | -
tl_term_b0114_26_rib_RF2_1 | 26 RF2_mono + 26 RF3_mono.GDP + 26 Rrf_mono + rib_70_elo2_b0114_26_cplx ⇌ tl_term_b0114_26_rib_cplx2 | several | - | - | -
tl_term_b0114_26_rib_RF2_2 | 26 GTP C10H12N5O14P3 + 52 H2O + tl_term_b0114_26_rib_cplx2 → 26 EF-G.GDP + 26 EF-Tu.GDP + 26 RF2_mono_inact + 26 RF3_mono.GDP_inact + 26 Rrf_mono_inact + 26 ala1_tRNA + 26 b0114 [aa] + b0114_mRNA_2 + 26 GDP C10H12N5O11P2 + 78 H+ + 78 Phosphate + 26 rib_70 | several | - | - | -
tl_term_b0114_52_rib1 | 52 RF1_mono + 52 RF3_mono.GDP + 52 Rrf_mono + rib_70_elo2_b0114_52_cplx ⇌ tl_term_b0114_52_rib_cplx | several | - | - | -
tl_term_b0114_52_rib2 | 52 GTP C10H12N5O14P3 + 104 H2O + tl_term_b0114_52_rib_cplx → 52 EF-G.GDP + 52 EF-Tu.GDP + 52 RF1_mono_inact + 52 RF3_mono.GDP_inact + 52 Rrf_mono_inact + 52 ala1_tRNA + 52 b0114 [aa] + b0114_mRNA_2 + 52 GDP C10H12N5O11P2 + 156 H+ + 156 Phosphate + 52 rib_70 | several | - | - | -
tl_term_b0114_52_rib_RF2_1 | 52 RF2_mono + 52 RF3_mono.GDP + 52 Rrf_mono + rib_70_elo2_b0114_52_cplx ⇌ tl_term_b0114_52_rib_cplx2 | several | - | - | -
tl_term_b0114_52_rib_RF2_2 | 52 GTP C10H12N5O14P3 + 104 H2O + tl_term_b0114_52_rib_cplx2 → 52 EF-G.GDP + 52 EF-Tu.GDP + 52 RF2_mono_inact + 52 RF3_mono.GDP_inact + 52 Rrf_mono_inact + 52 ala1_tRNA + 52 b0114 [aa] + b0114_mRNA_2 + 52 GDP C10H12N5O11P2 + 156 H+ + 156 Phosphate + 52 rib_70 | several | - | - | -
tl_term_b0115_18_rib1 | 18 RF1_mono + 18 RF3_mono.GDP + 18 Rrf_mono + rib_70_elo2_b0115_18_cplx ⇌ tl_term_b0115_18_rib_cplx | several | - | - | -
tl_term_b0115_18_rib2 | 18 GTP C10H12N5O14P3 + 36 H2O + tl_term_b0115_18_rib_cplx → 18 EF-G.GDP + 18 EF-Tu.GDP + 18 RF1_mono_inact + 18 RF3_mono.GDP_inact + 18 Rrf_mono_inact + 18 b0115 [aa] + b0115_mRNA_2 + 18 GDP C10H12N5O11P2 + 54 H+ + 18 met1_tRNA + 54 Phosphate + 18 rib_70 | several | - | - | -
b0115_mRNA_degr1 | Orn_dim + 473 ATP C10H12N5O13P3 + b0115_mRNA_2 + degradosome + 473 H2O ⇌ 473 ADP C10H12N5O10P2 + b0115_mRNA_2_degr + 473 H+ + 473 Phosphate | several | - | - | -
b0115_mRNA_degr2 | b0115_mRNA_2_degr + 1892 H2O → Orn_dim_inact + 477 AMP C10H12N5O7P + 469 CMP C9H12N3O8P + degradosome_inact + 566 GMP C10H12N5O8P + 1892 H+ + 381 UMP C9H11N2O9P | several | - | - | -
b0115_CONV2 | b0115_mRNA_2 → b0115_mRNA_1 | several | - | - | -
tl_ini_b0115_18_rib | b0115_mRNA_1 + 18 fmet_tRNA_met + 18 H2O + 18 rib_30_ini + 18 rib_50 → 18 IF1_inact + 18 IF2-GDP + 18 IF3_inact + 18 H+ + 18 Phosphate + rib_ini_b0115_18 | several | - | - | -
tl_ini_b0115_1_rib | b0115_mRNA_1 + fmet_tRNA_met + H2O + rib_30_ini + rib_50 → IF1_inact + IF2-GDP + IF3_inact + H+ + Phosphate + rib_ini_b0115_1 | several | - | - | -
tl_ini_b0115_37_rib | b0115_mRNA_1 + 37 fmet_tRNA_met + 37 H2O + 37 rib_30_ini + 37 rib_50 → 37 IF1_inact + 37 IF2-GDP + 37 IF3_inact + 37 H+ + 37 Phosphate + rib_ini_b0115_37 | several | - | - | -
b0194_fold_KJE_2 | GrpE_dim + b0194_m_DnaKJ_complex + H2O → DnaJ_dim_inact + ProS_DnaK_GrpE_complex + ADP C10H12N5O10P2 + H+ + Phosphate | several | - | - | -
b0194_fold_KJE_3 | ProS_DnaK_GrpE_complex + ATP C10H12N5O13P3 → DnaK_mono.ATP_inact + GrpE_dim_inact + ProS_mono | several | - | - | -
ProS_dim_FORM | 2 ProS_mono ⇌ ProS_dim | several | - | - | -
b0436_fold_KJE_2 | GrpE_dim + b0436_m_DnaKJ_complex + H2O → DnaJ_dim_inact + Tig_DnaK_GrpE_complex + ADP C10H12N5O10P2 + H+ + Phosphate | several | - | - | -
b0436_fold_KJE_3 | Tig_DnaK_GrpE_complex + ATP C10H12N5O13P3 → DnaK_mono.ATP_inact + GrpE_dim_inact + Tig_mono | several | - | - | -
b0503_fold_KJE_2 | GrpE_dim + b0503_m_DnaKJ_complex + H2O → DnaJ_dim_inact + YbbB_DnaK_GrpE_complex + ADP C10H12N5O10P2 + H+ + Phosphate | several | - | - | -